# Cardiolipin Biosynthesis CL(a-13:0/i-24:0/i-21:0/i-21:0) (SMP0049084, PW049992)

Organism: Homo sapiens
Category: Disease

## Description
Cardiolipin (CL) is an important component of the inner mitochondrial membrane where it constitutes about 20% of the total lipid composition. It is essential for the optimal function of numerous enzymes that are involved in mitochondrial energy metabolism. (Wikipedia) Cardiolipin biosynthesis occurs mainly in the mitochondria, but there also exists an alternative synthesis route for CDP-diacylglycerol that takes place in the endoplasmic reticulum. This second route may supplement this pathway. All membrane-localized enzymes are coloured dark green in the image. First, dihydroxyacetone phosphate (or glycerone phosphate) from glycolysis is used by the cytosolic enzyme glycerol-3-phosphate dehydrogenase [NAD(+)] to synthesize sn-glycerol 3-phosphate. Second, the mitochondrial outer membrane enzyme glycerol-3-phosphate acyltransferase esterifies an acyl-group to the sn-1 position of sn-glycerol 3-phosphate to form 1-acyl-sn-glycerol 3-phosphate (lysophosphatidic acid or LPA). Third, the enzyme 1-acyl-sn-glycerol-3-phosphate acyltransferase converts LPA into phosphatidic acid (PA or 1,2-diacyl-sn-glycerol 3-phosphate) by esterifying an acyl-group to the sn-2 position of the glycerol backbone. PA is then transferred to the inner mitochondrial membrane to continue cardiolipin synthesis. Fourth, magnesium-dependent phosphatidate cytidylyltransferase catalyzes the conversion of PA into CDP-diacylglycerol. Fifth, CDP-diacylglycerol--glycerol-3-phosphate 3-phosphatidyltransferase synthesizes phosphatidylglycerophosphate (PGP). Sixth, phosphatidylglycerophosphatase and protein-tyrosine phosphatase dephosphorylates PGP to form phosphatidylglycerol (PG). Last, cardiolipin synthase catalyzes the synthesis of cardiolipin by transferring a phosphatidyl group from a second CDP-diacylglycerol to PG. It requires a divalent metal cation cofactor. Newly synthesized cardiolipins undergo remodeling, a process carried out by the enzyme tafazzin. A mutated tafazzin gene disrupts this post-synthetic remodeling and causes Barth syndrome (BTHS), an X-linked human disease (PMID: 16973164). BTHS patients seem to lack acyl specificity and consequently, many potential cardiolipin species can exist (PMID: 16226238).

## Reactions
1. NADH + Dihydroxyacetone phosphate + Hydrogen Ion => NAD + Glycerol 3-phosphate; catalyst: Glycerol-3-phosphate dehydrogenase [NAD(+)], cytoplasmic (GPD1)
2. Anteisotridecanoyl-CoA + Glycerol 3-phosphate => Coenzyme A + LPA(a-13:0/0:0); catalyst: Glycerol-3-phosphate acyltransferase 1, mitochondrial (GPAM)
3. Isotetracosanoyl-CoA + LPA(a-13:0/0:0) => Coenzyme A + PA(a-13:0/i-24:0); catalyst: 1-acyl-sn-glycerol-3-phosphate acyltransferase epsilon (AGPAT5)
4. PA(a-13:0/i-24:0) + Cytidine triphosphate => CDP-DG(a-13:0/i-24:0) + Pyrophosphate; catalyst: Phosphatidate cytidylyltransferase 2 (CDS2); EC 2.7.7.41
5. CDP-DG(a-13:0/i-24:0) + Glycerol 3-phosphate => Cytidine monophosphate + PGP(a-13:0/i-24:0); catalyst: CDP-diacylglycerol--glycerol-3-phosphate 3-phosphatidyltransferase, mitochondrial (PGS1); EC 2.7.8.5
6. Water + PGP(a-13:0/i-24:0) => PG(a-13:0/i-24:0) + Phosphate; catalyst: Phosphatidylglycerophosphatase and protein-tyrosine phosphatase 1 (PTPMT1)
7. CDP-DG(i-21:0/i-21:0) + PG(a-13:0/i-24:0) => Cytidine monophosphate + CL(a-13:0/i-24:0/i-21:0/i-21:0); catalyst: Cardiolipin synthase (CRLS1)

## Linked pathways
Glycolysis via Dihydroxyacetone phosphate

## Proteins
Phosphatidate cytidylyltransferase 2 (CDS2, O95674); Cardiolipin synthase (CRLS1, Q9UJA2); CDP-diacylglycerol--glycerol-3-phosphate 3-phosphatidyltransferase, mitochondrial (PGS1, Q32NB8); Glycerol-3-phosphate acyltransferase 1, mitochondrial (GPAM, Q9HCL2); Glycerol-3-phosphate dehydrogenase [NAD(+)], cytoplasmic (GPD1, P21695); Phosphatidylglycerophosphatase and protein-tyrosine phosphatase 1 (PTPMT1, Q8WUK0); 1-acyl-sn-glycerol-3-phosphate acyltransferase epsilon (AGPAT5, Q9NUQ2)

## Metabolites
Anteisotridecanoyl-CoA; CDP-DG(a-13:0/i-24:0); CDP-DG(i-21:0/i-21:0); CL(a-13:0/i-24:0/i-21:0/i-21:0); Coenzyme A; Cytidine monophosphate; Cytidine triphosphate; Dihydroxyacetone phosphate; Glycerol 3-phosphate; Hydrogen Ion; Isotetracosanoyl-CoA; LPA(a-13:0/0:0); NAD; NADH; PA(a-13:0/i-24:0); PG(a-13:0/i-24:0); PGP(a-13:0/i-24:0); Phosphate; Pyrophosphate; Water

## References
PMID 16678169, PMID 21173190, PMID 22409430, PMID 18238778, PMID 16460752, PMID 24549054, PMID 7772607, PMID 14702039, PMID 17974005